Transport in an organism or community that the file does not name (part 92 of 103)
Subsystem of modelKMX_Insulin (edkerk/pcSecYeastSpecies), a genome-scale metabolic model of an organism or community that the file does not name. It holds 21468 reactions and 269 genes.
The model file names no subsystems; reactions are grouped by the subsystem or pathway that their identifiers have in BiGG, VMH, KEGG or MetaCyc, so a group may be only a fragment of its pathway.

reaction | equation | compartment | EC | gene rule | PMID
antiport: beta-D-fructose vs urate [e]<=>[c] | beta-D-fructose [cytoplasm] + urate [extracellular] → beta-D-fructose [extracellular] + urate [cytoplasm] | several | - | KLMA_50360 | -
antiport: beta-D-fructose vs urate [e]<=>[c] | beta-D-fructose [extracellular] + urate [cytoplasm] → beta-D-fructose [cytoplasm] + urate [extracellular] | several | - | KLMA_50362 | -
antiport: beta-D-fructose vs urate [e]<=>[c] | beta-D-fructose [cytoplasm] + urate [extracellular] → beta-D-fructose [extracellular] + urate [cytoplasm] | several | - | KLMA_50361 | -
antiport: D-fructose vs urate [e]<=>[c] | D-fructose [extracellular] + urate [cytoplasm] → D-fructose [cytoplasm] + urate [extracellular] | several | - | KLMA_20402 | -
symport: D-fructose, H+ [e]<=>[c] | H+ [cytoplasm] + D-fructose [cytoplasm] → D-fructose [extracellular] + H+ [extracellular] | several | - | KLMA_50362 | -
symport: D-fructose, H+ [e]<=>[c] | D-fructose [extracellular] + H+ [extracellular] → H+ [cytoplasm] + D-fructose [cytoplasm] | several | - | KLMA_50362 | -
symport: D-fructose, H+ [e]<=>[c] | H+ [cytoplasm] + D-fructose [cytoplasm] → D-fructose [extracellular] + H+ [extracellular] | several | - | KLMA_20402 | -
symport: D-fructose, H+ [e]<=>[c] | D-fructose [extracellular] + H+ [extracellular] → H+ [cytoplasm] + D-fructose [cytoplasm] | several | - | KLMA_20402 | -
symport: D-fructose, H+ [e]<=>[c] | H+ [cytoplasm] + D-fructose [cytoplasm] → D-fructose [extracellular] + H+ [extracellular] | several | - | KLMA_20580 | -
symport: D-fructose, H+ [e]<=>[c] | D-fructose [extracellular] + H+ [extracellular] → H+ [cytoplasm] + D-fructose [cytoplasm] | several | - | KLMA_20580 | -
symport: D-fructose, H+ [e]<=>[c] | H+ [cytoplasm] + D-fructose [cytoplasm] → D-fructose [extracellular] + H+ [extracellular] | several | - | KLMA_70050 | -
symport: D-fructose, H+ [e]<=>[c] | D-fructose [extracellular] + H+ [extracellular] → H+ [cytoplasm] + D-fructose [cytoplasm] | several | - | KLMA_70050 | -
symport: D-fructose, H+ [e]<=>[c] | H+ [cytoplasm] + D-fructose [cytoplasm] → D-fructose [extracellular] + H+ [extracellular] | several | - | KLMA_20830 | -
symport: D-fructose, H+ [e]<=>[c] | D-fructose [extracellular] + H+ [extracellular] → H+ [cytoplasm] + D-fructose [cytoplasm] | several | - | KLMA_20830 | -
symport: D-fructose, H+ [e]<=>[c] | H+ [cytoplasm] + D-fructose [cytoplasm] → D-fructose [extracellular] + H+ [extracellular] | several | - | KLMA_30010 | -
symport: D-fructose, H+ [e]<=>[c] | D-fructose [extracellular] + H+ [extracellular] → H+ [cytoplasm] + D-fructose [cytoplasm] | several | - | KLMA_30010 | -
symport: D-fructose, H+ [e]<=>[c] | H+ [cytoplasm] + D-fructose [cytoplasm] → D-fructose [extracellular] + H+ [extracellular] | several | - | KLMA_30728 | -
symport: D-fructose, H+ [e]<=>[c] | D-fructose [extracellular] + H+ [extracellular] → H+ [cytoplasm] + D-fructose [cytoplasm] | several | - | KLMA_30728 | -
symport: D-fructose, H+ [e]<=>[c] | H+ [cytoplasm] + D-fructose [cytoplasm] → D-fructose [extracellular] + H+ [extracellular] | several | - | KLMA_80005 | -
symport: D-fructose, H+ [e]<=>[c] | D-fructose [extracellular] + H+ [extracellular] → H+ [cytoplasm] + D-fructose [cytoplasm] | several | - | KLMA_80005 | -
symport: D-fructose, H+ [e]<=>[c] | H+ [cytoplasm] + D-fructose [cytoplasm] → D-fructose [extracellular] + H+ [extracellular] | several | - | KLMA_20638 | -
symport: D-fructose, H+ [e]<=>[c] | D-fructose [extracellular] + H+ [extracellular] → H+ [cytoplasm] + D-fructose [cytoplasm] | several | - | KLMA_20638 | -
symport: D-fructose, H+ [e]<=>[c] | H+ [cytoplasm] + D-fructose [cytoplasm] → D-fructose [extracellular] + H+ [extracellular] | several | - | KLMA_50363 | -
symport: D-fructose, H+ [e]<=>[c] | D-fructose [extracellular] + H+ [extracellular] → H+ [cytoplasm] + D-fructose [cytoplasm] | several | - | KLMA_50363 | -
symport: D-fructose, H+ [e]<=>[c] | H+ [cytoplasm] + D-fructose [cytoplasm] → D-fructose [extracellular] + H+ [extracellular] | several | - | KLMA_10545 | -
symport: D-fructose, H+ [e]<=>[c] | D-fructose [extracellular] + H+ [extracellular] → H+ [cytoplasm] + D-fructose [cytoplasm] | several | - | KLMA_10545 | -
symport: D-fructose, H+ [e]<=>[c] | H+ [cytoplasm] + D-fructose [cytoplasm] → D-fructose [extracellular] + H+ [extracellular] | several | - | KLMA_50364 | -
symport: D-fructose, H+ [e]<=>[c] | D-fructose [extracellular] + H+ [extracellular] → H+ [cytoplasm] + D-fructose [cytoplasm] | several | - | KLMA_50364 | -
symport: D-fructose, H+ [e]<=>[c] | H+ [cytoplasm] + D-fructose [cytoplasm] → D-fructose [extracellular] + H+ [extracellular] | several | - | KLMA_60507 | -
symport: D-fructose, H+ [e]<=>[c] | D-fructose [extracellular] + H+ [extracellular] → H+ [cytoplasm] + D-fructose [cytoplasm] | several | - | KLMA_60507 | -
symport: D-fructose, H+ [e]<=>[c] | H+ [cytoplasm] + D-fructose [cytoplasm] → D-fructose [extracellular] + H+ [extracellular] | several | - | KLMA_30607 | -
symport: D-fructose, H+ [e]<=>[c] | D-fructose [extracellular] + H+ [extracellular] → H+ [cytoplasm] + D-fructose [cytoplasm] | several | - | KLMA_30607 | -
symport: D-fructose, H+ [e]<=>[c] | H+ [cytoplasm] + D-fructose [cytoplasm] → D-fructose [extracellular] + H+ [extracellular] | several | - | KLMA_60180 | -
symport: D-fructose, H+ [e]<=>[c] | D-fructose [extracellular] + H+ [extracellular] → H+ [cytoplasm] + D-fructose [cytoplasm] | several | - | KLMA_60180 | -
symport: D-fructose, H+ [e]<=>[c] | H+ [cytoplasm] + D-fructose [cytoplasm] → D-fructose [extracellular] + H+ [extracellular] | several | - | KLMA_70145 | -
symport: D-fructose, H+ [e]<=>[c] | D-fructose [extracellular] + H+ [extracellular] → H+ [cytoplasm] + D-fructose [cytoplasm] | several | - | KLMA_70145 | -
symport: D-fructose, H+ [e]<=>[c] | H+ [cytoplasm] + D-fructose [cytoplasm] → D-fructose [extracellular] + H+ [extracellular] | several | - | KLMA_80101 | -
symport: D-fructose, H+ [e]<=>[c] | D-fructose [extracellular] + H+ [extracellular] → H+ [cytoplasm] + D-fructose [cytoplasm] | several | - | KLMA_80101 | -
symport: D-fructose, H+ [e]<=>[c] | H+ [cytoplasm] + D-fructose [cytoplasm] → D-fructose [extracellular] + H+ [extracellular] | several | - | KLMA_10546 | -
symport: D-fructose, H+ [e]<=>[c] | D-fructose [extracellular] + H+ [extracellular] → H+ [cytoplasm] + D-fructose [cytoplasm] | several | - | KLMA_10546 | -
symport: D-fructose, H+ [e]<=>[c] | H+ [cytoplasm] + D-fructose [cytoplasm] → D-fructose [extracellular] + H+ [extracellular] | several | - | KLMA_10547 | -
symport: D-fructose, H+ [e]<=>[c] | D-fructose [extracellular] + H+ [extracellular] → H+ [cytoplasm] + D-fructose [cytoplasm] | several | - | KLMA_10547 | -
symport: D-fructose, H+ [e]<=>[c] | H+ [cytoplasm] + D-fructose [cytoplasm] → D-fructose [extracellular] + H+ [extracellular] | several | - | KLMA_50032 | -
symport: D-fructose, H+ [e]<=>[c] | D-fructose [extracellular] + H+ [extracellular] → H+ [cytoplasm] + D-fructose [cytoplasm] | several | - | KLMA_50032 | -
symport: D-fructose, H+ [e]<=>[c] | H+ [cytoplasm] + D-fructose [cytoplasm] → D-fructose [extracellular] + H+ [extracellular] | several | - | KLMA_80389 | -
symport: D-fructose, H+ [e]<=>[c] | D-fructose [extracellular] + H+ [extracellular] → H+ [cytoplasm] + D-fructose [cytoplasm] | several | - | KLMA_80389 | -
symport: D-fructose, H+ [e]<=>[c] | H+ [cytoplasm] + D-fructose [cytoplasm] → D-fructose [extracellular] + H+ [extracellular] | several | - | KLMA_70003 | -
symport: D-fructose, H+ [e]<=>[c] | D-fructose [extracellular] + H+ [extracellular] → H+ [cytoplasm] + D-fructose [cytoplasm] | several | - | KLMA_70003 | -
symport: D-fructose, H+ [e]<=>[c] | H+ [cytoplasm] + D-fructose [cytoplasm] → D-fructose [extracellular] + H+ [extracellular] | several | - | KLMA_80273 | -
symport: D-fructose, H+ [e]<=>[c] | D-fructose [extracellular] + H+ [extracellular] → H+ [cytoplasm] + D-fructose [cytoplasm] | several | - | KLMA_80273 | -
symport: D-fructose, H+ [e]<=>[c] | H+ [cytoplasm] + D-fructose [cytoplasm] → D-fructose [extracellular] + H+ [extracellular] | several | - | KLMA_50360 | -
symport: D-fructose, H+ [e]<=>[c] | D-fructose [extracellular] + H+ [extracellular] → H+ [cytoplasm] + D-fructose [cytoplasm] | several | - | KLMA_50360 | -
symport: D-fructose, H+ [e]<=>[c] | H+ [cytoplasm] + D-fructose [cytoplasm] → D-fructose [extracellular] + H+ [extracellular] | several | - | KLMA_50361 | -
symport: D-fructose, H+ [e]<=>[c] | D-fructose [extracellular] + H+ [extracellular] → H+ [cytoplasm] + D-fructose [cytoplasm] | several | - | KLMA_50361 | -
antiport: D-fructose vs urate [e]<=>[c] | D-fructose [cytoplasm] + urate [extracellular] → D-fructose [extracellular] + urate [cytoplasm] | several | - | KLMA_20402 | -
antiport: D-fructose vs urate [e]<=>[c] | D-fructose [extracellular] + urate [cytoplasm] → D-fructose [cytoplasm] + urate [extracellular] | several | - | KLMA_20580 | -
antiport: D-fructose vs urate [e]<=>[c] | D-fructose [cytoplasm] + urate [extracellular] → D-fructose [extracellular] + urate [cytoplasm] | several | - | KLMA_20580 | -
antiport: D-fructose vs urate [e]<=>[c] | D-fructose [extracellular] + urate [cytoplasm] → D-fructose [cytoplasm] + urate [extracellular] | several | - | KLMA_50363 | -
antiport: D-fructose vs urate [e]<=>[c] | D-fructose [cytoplasm] + urate [extracellular] → D-fructose [extracellular] + urate [cytoplasm] | several | - | KLMA_50363 | -
antiport: D-fructose vs urate [e]<=>[c] | D-fructose [extracellular] + urate [cytoplasm] → D-fructose [cytoplasm] + urate [extracellular] | several | - | KLMA_50364 | -
antiport: D-fructose vs urate [e]<=>[c] | D-fructose [cytoplasm] + urate [extracellular] → D-fructose [extracellular] + urate [cytoplasm] | several | - | KLMA_50364 | -
antiport: D-fructose vs urate [e]<=>[c] | D-fructose [extracellular] + urate [cytoplasm] → D-fructose [cytoplasm] + urate [extracellular] | several | - | KLMA_30607 | -
antiport: D-fructose vs urate [e]<=>[c] | D-fructose [cytoplasm] + urate [extracellular] → D-fructose [extracellular] + urate [cytoplasm] | several | - | KLMA_30607 | -
antiport: D-fructose vs urate [e]<=>[c] | D-fructose [extracellular] + urate [cytoplasm] → D-fructose [cytoplasm] + urate [extracellular] | several | - | KLMA_60180 | -
antiport: D-fructose vs urate [e]<=>[c] | D-fructose [cytoplasm] + urate [extracellular] → D-fructose [extracellular] + urate [cytoplasm] | several | - | KLMA_60180 | -
antiport: D-fructose vs urate [e]<=>[c] | D-fructose [extracellular] + urate [cytoplasm] → D-fructose [cytoplasm] + urate [extracellular] | several | - | KLMA_70145 | -
antiport: D-fructose vs urate [e]<=>[c] | D-fructose [cytoplasm] + urate [extracellular] → D-fructose [extracellular] + urate [cytoplasm] | several | - | KLMA_70145 | -
antiport: D-fructose vs urate [e]<=>[c] | D-fructose [extracellular] + urate [cytoplasm] → D-fructose [cytoplasm] + urate [extracellular] | several | - | KLMA_10545 | -
antiport: D-fructose vs urate [e]<=>[c] | D-fructose [cytoplasm] + urate [extracellular] → D-fructose [extracellular] + urate [cytoplasm] | several | - | KLMA_10545 | -
antiport: D-fructose vs urate [e]<=>[c] | D-fructose [extracellular] + urate [cytoplasm] → D-fructose [cytoplasm] + urate [extracellular] | several | - | KLMA_10546 | -
antiport: D-fructose vs urate [e]<=>[c] | D-fructose [cytoplasm] + urate [extracellular] → D-fructose [extracellular] + urate [cytoplasm] | several | - | KLMA_10546 | -
antiport: D-fructose vs urate [e]<=>[c] | D-fructose [extracellular] + urate [cytoplasm] → D-fructose [cytoplasm] + urate [extracellular] | several | - | KLMA_10547 | -
antiport: D-fructose vs urate [e]<=>[c] | D-fructose [cytoplasm] + urate [extracellular] → D-fructose [extracellular] + urate [cytoplasm] | several | - | KLMA_10547 | -
antiport: D-fructose vs urate [e]<=>[c] | D-fructose [extracellular] + urate [cytoplasm] → D-fructose [cytoplasm] + urate [extracellular] | several | - | KLMA_50032 | -
antiport: D-fructose vs urate [e]<=>[c] | D-fructose [cytoplasm] + urate [extracellular] → D-fructose [extracellular] + urate [cytoplasm] | several | - | KLMA_50032 | -
antiport: D-fructose vs urate [e]<=>[c] | D-fructose [extracellular] + urate [cytoplasm] → D-fructose [cytoplasm] + urate [extracellular] | several | - | KLMA_80389 | -
antiport: D-fructose vs urate [e]<=>[c] | D-fructose [cytoplasm] + urate [extracellular] → D-fructose [extracellular] + urate [cytoplasm] | several | - | KLMA_80389 | -
antiport: D-fructose vs urate [e]<=>[c] | D-fructose [extracellular] + urate [cytoplasm] → D-fructose [cytoplasm] + urate [extracellular] | several | - | KLMA_80273 | -
antiport: D-fructose vs urate [e]<=>[c] | D-fructose [cytoplasm] + urate [extracellular] → D-fructose [extracellular] + urate [cytoplasm] | several | - | KLMA_80273 | -
antiport: D-fructose vs urate [e]<=>[c] | D-fructose [extracellular] + urate [cytoplasm] → D-fructose [cytoplasm] + urate [extracellular] | several | - | KLMA_50360 | -
antiport: D-fructose vs urate [e]<=>[c] | D-fructose [cytoplasm] + urate [extracellular] → D-fructose [extracellular] + urate [cytoplasm] | several | - | KLMA_50360 | -
antiport: D-fructose vs urate [e]<=>[c] | D-fructose [extracellular] + urate [cytoplasm] → D-fructose [cytoplasm] + urate [extracellular] | several | - | KLMA_50361 | -
antiport: D-fructose vs urate [e]<=>[c] | D-fructose [cytoplasm] + urate [extracellular] → D-fructose [extracellular] + urate [cytoplasm] | several | - | KLMA_50361 | -
antiport: D-fructose vs urate [e]<=>[c] | D-fructose [extracellular] + urate [cytoplasm] → D-fructose [cytoplasm] + urate [extracellular] | several | - | KLMA_50362 | -
antiport: D-fructose vs urate [e]<=>[c] | D-fructose [cytoplasm] + urate [extracellular] → D-fructose [extracellular] + urate [cytoplasm] | several | - | KLMA_50362 | -
diffusion: D-fructose [e]<=>[c] | D-fructose [extracellular] → D-fructose [cytoplasm] | several | - | KLMA_50362 | -
diffusion: D-fructose [e]<=>[c] | D-fructose [cytoplasm] → D-fructose [extracellular] | several | - | KLMA_50362 | -
diffusion: D-fructose [e]<=>[c] | D-fructose [extracellular] → D-fructose [cytoplasm] | several | - | KLMA_20402 | -
diffusion: D-fructose [e]<=>[c] | D-fructose [cytoplasm] → D-fructose [extracellular] | several | - | KLMA_20402 | -
diffusion: D-fructose [e]<=>[c] | D-fructose [extracellular] → D-fructose [cytoplasm] | several | - | KLMA_20580 | -
diffusion: D-fructose [e]<=>[c] | D-fructose [cytoplasm] → D-fructose [extracellular] | several | - | KLMA_20580 | -
diffusion: D-fructose [e]<=>[c] | D-fructose [extracellular] → D-fructose [cytoplasm] | several | - | KLMA_70050 | -
diffusion: D-fructose [e]<=>[c] | D-fructose [cytoplasm] → D-fructose [extracellular] | several | - | KLMA_70050 | -
diffusion: D-fructose [e]<=>[c] | D-fructose [extracellular] → D-fructose [cytoplasm] | several | - | KLMA_20830 | -
diffusion: D-fructose [e]<=>[c] | D-fructose [cytoplasm] → D-fructose [extracellular] | several | - | KLMA_20830 | -
diffusion: D-fructose [e]<=>[c] | D-fructose [extracellular] → D-fructose [cytoplasm] | several | - | KLMA_30010 | -
diffusion: D-fructose [e]<=>[c] | D-fructose [cytoplasm] → D-fructose [extracellular] | several | - | KLMA_30010 | -
diffusion: D-fructose [e]<=>[c] | D-fructose [extracellular] → D-fructose [cytoplasm] | several | - | KLMA_30728 | -
diffusion: D-fructose [e]<=>[c] | D-fructose [cytoplasm] → D-fructose [extracellular] | several | - | KLMA_30728 | -
diffusion: D-fructose [e]<=>[c] | D-fructose [extracellular] → D-fructose [cytoplasm] | several | - | KLMA_80005 | -
diffusion: D-fructose [e]<=>[c] | D-fructose [cytoplasm] → D-fructose [extracellular] | several | - | KLMA_80005 | -
diffusion: D-fructose [e]<=>[c] | D-fructose [extracellular] → D-fructose [cytoplasm] | several | - | KLMA_20638 | -
diffusion: D-fructose [e]<=>[c] | D-fructose [cytoplasm] → D-fructose [extracellular] | several | - | KLMA_20638 | -
diffusion: D-fructose [e]<=>[c] | D-fructose [extracellular] → D-fructose [cytoplasm] | several | - | KLMA_50363 | -
diffusion: D-fructose [e]<=>[c] | D-fructose [cytoplasm] → D-fructose [extracellular] | several | - | KLMA_50363 | -
diffusion: D-fructose [e]<=>[c] | D-fructose [extracellular] → D-fructose [cytoplasm] | several | - | KLMA_10545 | -
diffusion: D-fructose [e]<=>[c] | D-fructose [cytoplasm] → D-fructose [extracellular] | several | - | KLMA_10545 | -
diffusion: D-fructose [e]<=>[c] | D-fructose [extracellular] → D-fructose [cytoplasm] | several | - | KLMA_50364 | -
diffusion: D-fructose [e]<=>[c] | D-fructose [cytoplasm] → D-fructose [extracellular] | several | - | KLMA_50364 | -
diffusion: D-fructose [e]<=>[c] | D-fructose [extracellular] → D-fructose [cytoplasm] | several | - | KLMA_60507 | -
diffusion: D-fructose [e]<=>[c] | D-fructose [cytoplasm] → D-fructose [extracellular] | several | - | KLMA_60507 | -
diffusion: D-fructose [e]<=>[c] | D-fructose [extracellular] → D-fructose [cytoplasm] | several | - | KLMA_30607 | -
diffusion: D-fructose [e]<=>[c] | D-fructose [cytoplasm] → D-fructose [extracellular] | several | - | KLMA_30607 | -
diffusion: D-fructose [e]<=>[c] | D-fructose [extracellular] → D-fructose [cytoplasm] | several | - | KLMA_60180 | -
diffusion: D-fructose [e]<=>[c] | D-fructose [cytoplasm] → D-fructose [extracellular] | several | - | KLMA_60180 | -
diffusion: D-fructose [e]<=>[c] | D-fructose [extracellular] → D-fructose [cytoplasm] | several | - | KLMA_40096 | -
diffusion: D-fructose [e]<=>[c] | D-fructose [cytoplasm] → D-fructose [extracellular] | several | - | KLMA_40096 | -
diffusion: D-fructose [e]<=>[c] | D-fructose [extracellular] → D-fructose [cytoplasm] | several | - | KLMA_20544 | -
diffusion: D-fructose [e]<=>[c] | D-fructose [cytoplasm] → D-fructose [extracellular] | several | - | KLMA_20544 | -
diffusion: D-fructose [e]<=>[c] | D-fructose [extracellular] → D-fructose [cytoplasm] | several | - | KLMA_70145 | -
diffusion: D-fructose [e]<=>[c] | D-fructose [cytoplasm] → D-fructose [extracellular] | several | - | KLMA_70145 | -
diffusion: D-fructose [e]<=>[c] | D-fructose [extracellular] → D-fructose [cytoplasm] | several | - | KLMA_80101 | -
diffusion: D-fructose [e]<=>[c] | D-fructose [cytoplasm] → D-fructose [extracellular] | several | - | KLMA_80101 | -
diffusion: D-fructose [e]<=>[c] | D-fructose [extracellular] → D-fructose [cytoplasm] | several | - | KLMA_10546 | -
diffusion: D-fructose [e]<=>[c] | D-fructose [cytoplasm] → D-fructose [extracellular] | several | - | KLMA_10546 | -
diffusion: D-fructose [e]<=>[c] | D-fructose [extracellular] → D-fructose [cytoplasm] | several | - | KLMA_10547 | -
diffusion: D-fructose [e]<=>[c] | D-fructose [cytoplasm] → D-fructose [extracellular] | several | - | KLMA_10547 | -
diffusion: D-fructose [e]<=>[c] | D-fructose [extracellular] → D-fructose [cytoplasm] | several | - | KLMA_50032 | -
diffusion: D-fructose [e]<=>[c] | D-fructose [cytoplasm] → D-fructose [extracellular] | several | - | KLMA_50032 | -
diffusion: D-fructose [e]<=>[c] | D-fructose [extracellular] → D-fructose [cytoplasm] | several | - | KLMA_80389 | -
diffusion: D-fructose [e]<=>[c] | D-fructose [cytoplasm] → D-fructose [extracellular] | several | - | KLMA_80389 | -
diffusion: D-fructose [e]<=>[c] | D-fructose [extracellular] → D-fructose [cytoplasm] | several | - | KLMA_70003 | -
diffusion: D-fructose [e]<=>[c] | D-fructose [cytoplasm] → D-fructose [extracellular] | several | - | KLMA_70003 | -
diffusion: D-fructose [e]<=>[c] | D-fructose [extracellular] → D-fructose [cytoplasm] | several | - | KLMA_80273 | -
diffusion: D-fructose [e]<=>[c] | D-fructose [cytoplasm] → D-fructose [extracellular] | several | - | KLMA_80273 | -
diffusion: D-fructose [e]<=>[c] | D-fructose [extracellular] → D-fructose [cytoplasm] | several | - | KLMA_50360 | -
diffusion: D-fructose [e]<=>[c] | D-fructose [cytoplasm] → D-fructose [extracellular] | several | - | KLMA_50360 | -
diffusion: D-fructose [e]<=>[c] | D-fructose [extracellular] → D-fructose [cytoplasm] | several | - | KLMA_50361 | -
diffusion: D-fructose [e]<=>[c] | D-fructose [cytoplasm] → D-fructose [extracellular] | several | - | KLMA_50361 | -
diffusion: urate [e]<=>[c] | urate [cytoplasm] → urate [extracellular] | several | - | KLMA_20691 | -
antiport: beta-D-fructose vs urate [e]<=>[c] | beta-D-fructose [cytoplasm] + urate [extracellular] → beta-D-fructose [extracellular] + urate [cytoplasm] | several | - | KLMA_50362 | -
diffusion: urate [e]<=>[c] | urate [cytoplasm] → urate [extracellular] | several | - | KLMA_60040 | -
diffusion: urate [e]<=>[c] | urate [extracellular] → urate [cytoplasm] | several | - | KLMA_20691 | -
diffusion: urate [e]<=>[c] | urate [cytoplasm] → urate [extracellular] | several | - | KLMA_20459 | -
diffusion: urate [e]<=>[c] | urate [extracellular] → urate [cytoplasm] | several | - | KLMA_60040 | -
diffusion: urate [e]<=>[c] | urate [cytoplasm] → urate [extracellular] | several | - | KLMA_80367 | -
diffusion: urate [e]<=>[c] | urate [extracellular] → urate [cytoplasm] | several | - | KLMA_20459 | -
diffusion: urate [e]<=>[c] | urate [cytoplasm] → urate [extracellular] | several | - | KLMA_50592 | -
diffusion: urate [e]<=>[c] | urate [extracellular] → urate [cytoplasm] | several | - | KLMA_80367 | -
diffusion: urate [e]<=>[c] | urate [cytoplasm] → urate [extracellular] | several | - | KLMA_10712 | -
diffusion: urate [e]<=>[c] | urate [extracellular] → urate [cytoplasm] | several | - | KLMA_50592 | -
diffusion: urate [e]<=>[c] | urate [cytoplasm] → urate [extracellular] | several | - | KLMA_50274 | -
diffusion: urate [e]<=>[c] | urate [extracellular] → urate [cytoplasm] | several | - | KLMA_10712 | -
diffusion: urate [e]<=>[c] | urate [extracellular] → urate [cytoplasm] | several | - | KLMA_50274 | -
diffusion: beta-D-fructose [e]<=>[c] | beta-D-fructose [extracellular] → beta-D-fructose [cytoplasm] | several | - | KLMA_50362 | -
diffusion: beta-D-fructose [e]<=>[c] | beta-D-fructose [cytoplasm] → beta-D-fructose [extracellular] | several | - | KLMA_50362 | -
diffusion: beta-D-fructose [e]<=>[c] | beta-D-fructose [extracellular] → beta-D-fructose [cytoplasm] | several | - | KLMA_20402 | -
diffusion: beta-D-fructose [e]<=>[c] | beta-D-fructose [cytoplasm] → beta-D-fructose [extracellular] | several | - | KLMA_20402 | -
diffusion: beta-D-fructose [e]<=>[c] | beta-D-fructose [extracellular] → beta-D-fructose [cytoplasm] | several | - | KLMA_20580 | -
diffusion: beta-D-fructose [e]<=>[c] | beta-D-fructose [cytoplasm] → beta-D-fructose [extracellular] | several | - | KLMA_20580 | -
diffusion: beta-D-fructose [e]<=>[c] | beta-D-fructose [extracellular] → beta-D-fructose [cytoplasm] | several | - | KLMA_70050 | -
diffusion: beta-D-fructose [e]<=>[c] | beta-D-fructose [cytoplasm] → beta-D-fructose [extracellular] | several | - | KLMA_70050 | -
diffusion: beta-D-fructose [e]<=>[c] | beta-D-fructose [extracellular] → beta-D-fructose [cytoplasm] | several | - | KLMA_20830 | -
diffusion: beta-D-fructose [e]<=>[c] | beta-D-fructose [cytoplasm] → beta-D-fructose [extracellular] | several | - | KLMA_20830 | -
diffusion: beta-D-fructose [e]<=>[c] | beta-D-fructose [extracellular] → beta-D-fructose [cytoplasm] | several | - | KLMA_30010 | -
diffusion: beta-D-fructose [e]<=>[c] | beta-D-fructose [cytoplasm] → beta-D-fructose [extracellular] | several | - | KLMA_30010 | -
diffusion: beta-D-fructose [e]<=>[c] | beta-D-fructose [extracellular] → beta-D-fructose [cytoplasm] | several | - | KLMA_30728 | -
diffusion: beta-D-fructose [e]<=>[c] | beta-D-fructose [cytoplasm] → beta-D-fructose [extracellular] | several | - | KLMA_30728 | -
diffusion: beta-D-fructose [e]<=>[c] | beta-D-fructose [extracellular] → beta-D-fructose [cytoplasm] | several | - | KLMA_80005 | -
diffusion: beta-D-fructose [e]<=>[c] | beta-D-fructose [cytoplasm] → beta-D-fructose [extracellular] | several | - | KLMA_80005 | -
diffusion: beta-D-fructose [e]<=>[c] | beta-D-fructose [extracellular] → beta-D-fructose [cytoplasm] | several | - | KLMA_20638 | -
diffusion: beta-D-fructose [e]<=>[c] | beta-D-fructose [cytoplasm] → beta-D-fructose [extracellular] | several | - | KLMA_20638 | -
diffusion: beta-D-fructose [e]<=>[c] | beta-D-fructose [extracellular] → beta-D-fructose [cytoplasm] | several | - | KLMA_50363 | -
diffusion: beta-D-fructose [e]<=>[c] | beta-D-fructose [cytoplasm] → beta-D-fructose [extracellular] | several | - | KLMA_50363 | -
diffusion: beta-D-fructose [e]<=>[c] | beta-D-fructose [extracellular] → beta-D-fructose [cytoplasm] | several | - | KLMA_10545 | -
diffusion: beta-D-fructose [e]<=>[c] | beta-D-fructose [cytoplasm] → beta-D-fructose [extracellular] | several | - | KLMA_10545 | -
diffusion: beta-D-fructose [e]<=>[c] | beta-D-fructose [extracellular] → beta-D-fructose [cytoplasm] | several | - | KLMA_50364 | -
diffusion: beta-D-fructose [e]<=>[c] | beta-D-fructose [cytoplasm] → beta-D-fructose [extracellular] | several | - | KLMA_50364 | -
diffusion: beta-D-fructose [e]<=>[c] | beta-D-fructose [extracellular] → beta-D-fructose [cytoplasm] | several | - | KLMA_60507 | -
diffusion: beta-D-fructose [e]<=>[c] | beta-D-fructose [cytoplasm] → beta-D-fructose [extracellular] | several | - | KLMA_60507 | -
diffusion: beta-D-fructose [e]<=>[c] | beta-D-fructose [extracellular] → beta-D-fructose [cytoplasm] | several | - | KLMA_30607 | -
diffusion: beta-D-fructose [e]<=>[c] | beta-D-fructose [cytoplasm] → beta-D-fructose [extracellular] | several | - | KLMA_30607 | -
diffusion: beta-D-fructose [e]<=>[c] | beta-D-fructose [extracellular] → beta-D-fructose [cytoplasm] | several | - | KLMA_60180 | -
diffusion: beta-D-fructose [e]<=>[c] | beta-D-fructose [cytoplasm] → beta-D-fructose [extracellular] | several | - | KLMA_60180 | -
diffusion: beta-D-fructose [e]<=>[c] | beta-D-fructose [extracellular] → beta-D-fructose [cytoplasm] | several | - | KLMA_40096 | -
diffusion: beta-D-fructose [e]<=>[c] | beta-D-fructose [cytoplasm] → beta-D-fructose [extracellular] | several | - | KLMA_40096 | -
diffusion: beta-D-fructose [e]<=>[c] | beta-D-fructose [extracellular] → beta-D-fructose [cytoplasm] | several | - | KLMA_20544 | -
diffusion: beta-D-fructose [e]<=>[c] | beta-D-fructose [cytoplasm] → beta-D-fructose [extracellular] | several | - | KLMA_20544 | -
diffusion: beta-D-fructose [e]<=>[c] | beta-D-fructose [extracellular] → beta-D-fructose [cytoplasm] | several | - | KLMA_70145 | -
diffusion: beta-D-fructose [e]<=>[c] | beta-D-fructose [cytoplasm] → beta-D-fructose [extracellular] | several | - | KLMA_70145 | -
diffusion: beta-D-fructose [e]<=>[c] | beta-D-fructose [extracellular] → beta-D-fructose [cytoplasm] | several | - | KLMA_80101 | -
diffusion: beta-D-fructose [e]<=>[c] | beta-D-fructose [cytoplasm] → beta-D-fructose [extracellular] | several | - | KLMA_80101 | -
diffusion: beta-D-fructose [e]<=>[c] | beta-D-fructose [extracellular] → beta-D-fructose [cytoplasm] | several | - | KLMA_10546 | -
diffusion: beta-D-fructose [e]<=>[c] | beta-D-fructose [cytoplasm] → beta-D-fructose [extracellular] | several | - | KLMA_10546 | -
diffusion: beta-D-fructose [e]<=>[c] | beta-D-fructose [extracellular] → beta-D-fructose [cytoplasm] | several | - | KLMA_10547 | -
diffusion: beta-D-fructose [e]<=>[c] | beta-D-fructose [cytoplasm] → beta-D-fructose [extracellular] | several | - | KLMA_10547 | -
diffusion: beta-D-fructose [e]<=>[c] | beta-D-fructose [extracellular] → beta-D-fructose [cytoplasm] | several | - | KLMA_50032 | -
diffusion: beta-D-fructose [e]<=>[c] | beta-D-fructose [cytoplasm] → beta-D-fructose [extracellular] | several | - | KLMA_50032 | -
diffusion: beta-D-fructose [e]<=>[c] | beta-D-fructose [extracellular] → beta-D-fructose [cytoplasm] | several | - | KLMA_80389 | -
diffusion: beta-D-fructose [e]<=>[c] | beta-D-fructose [cytoplasm] → beta-D-fructose [extracellular] | several | - | KLMA_80389 | -
diffusion: beta-D-fructose [e]<=>[c] | beta-D-fructose [extracellular] → beta-D-fructose [cytoplasm] | several | - | KLMA_70003 | -
diffusion: beta-D-fructose [e]<=>[c] | beta-D-fructose [cytoplasm] → beta-D-fructose [extracellular] | several | - | KLMA_70003 | -
diffusion: beta-D-fructose [e]<=>[c] | beta-D-fructose [extracellular] → beta-D-fructose [cytoplasm] | several | - | KLMA_80273 | -
diffusion: beta-D-fructose [e]<=>[c] | beta-D-fructose [cytoplasm] → beta-D-fructose [extracellular] | several | - | KLMA_80273 | -
diffusion: beta-D-fructose [e]<=>[c] | beta-D-fructose [extracellular] → beta-D-fructose [cytoplasm] | several | - | KLMA_50360 | -
diffusion: beta-D-fructose [e]<=>[c] | beta-D-fructose [cytoplasm] → beta-D-fructose [extracellular] | several | - | KLMA_50360 | -
diffusion: beta-D-fructose [e]<=>[c] | beta-D-fructose [extracellular] → beta-D-fructose [cytoplasm] | several | - | KLMA_50361 | -
diffusion: beta-D-fructose [e]<=>[c] | beta-D-fructose [cytoplasm] → beta-D-fructose [extracellular] | several | - | KLMA_50361 | -
symport: beta-D-glucose, H+ [e]<=>[c] | H+ [extracellular] + beta-D-glucose [extracellular] → H+ [cytoplasm] + beta-D-glucose [cytoplasm] | several | - | KLMA_50362 | -
symport: beta-D-glucose, H+ [e]<=>[c] | H+ [cytoplasm] + beta-D-glucose [cytoplasm] → H+ [extracellular] + beta-D-glucose [extracellular] | several | - | KLMA_50362 | -
symport: beta-D-glucose, H+ [e]<=>[c] | H+ [extracellular] + beta-D-glucose [extracellular] → H+ [cytoplasm] + beta-D-glucose [cytoplasm] | several | - | KLMA_20402 | -
symport: beta-D-glucose, H+ [e]<=>[c] | H+ [cytoplasm] + beta-D-glucose [cytoplasm] → H+ [extracellular] + beta-D-glucose [extracellular] | several | - | KLMA_20402 | -
symport: beta-D-glucose, H+ [e]<=>[c] | H+ [extracellular] + beta-D-glucose [extracellular] → H+ [cytoplasm] + beta-D-glucose [cytoplasm] | several | - | KLMA_20580 | -
symport: beta-D-glucose, H+ [e]<=>[c] | H+ [cytoplasm] + beta-D-glucose [cytoplasm] → H+ [extracellular] + beta-D-glucose [extracellular] | several | - | KLMA_20580 | -
symport: beta-D-glucose, H+ [e]<=>[c] | H+ [extracellular] + beta-D-glucose [extracellular] → H+ [cytoplasm] + beta-D-glucose [cytoplasm] | several | - | KLMA_70050 | -
symport: beta-D-glucose, H+ [e]<=>[c] | H+ [cytoplasm] + beta-D-glucose [cytoplasm] → H+ [extracellular] + beta-D-glucose [extracellular] | several | - | KLMA_70050 | -
symport: beta-D-glucose, H+ [e]<=>[c] | H+ [extracellular] + beta-D-glucose [extracellular] → H+ [cytoplasm] + beta-D-glucose [cytoplasm] | several | - | KLMA_20830 | -
symport: beta-D-glucose, H+ [e]<=>[c] | H+ [cytoplasm] + beta-D-glucose [cytoplasm] → H+ [extracellular] + beta-D-glucose [extracellular] | several | - | KLMA_20830 | -
symport: beta-D-glucose, H+ [e]<=>[c] | H+ [extracellular] + beta-D-glucose [extracellular] → H+ [cytoplasm] + beta-D-glucose [cytoplasm] | several | - | KLMA_30010 | -
symport: beta-D-glucose, H+ [e]<=>[c] | H+ [cytoplasm] + beta-D-glucose [cytoplasm] → H+ [extracellular] + beta-D-glucose [extracellular] | several | - | KLMA_30010 | -
symport: beta-D-glucose, H+ [e]<=>[c] | H+ [extracellular] + beta-D-glucose [extracellular] → H+ [cytoplasm] + beta-D-glucose [cytoplasm] | several | - | KLMA_30728 | -
symport: beta-D-glucose, H+ [e]<=>[c] | H+ [cytoplasm] + beta-D-glucose [cytoplasm] → H+ [extracellular] + beta-D-glucose [extracellular] | several | - | KLMA_30728 | -
symport: beta-D-glucose, H+ [e]<=>[c] | H+ [extracellular] + beta-D-glucose [extracellular] → H+ [cytoplasm] + beta-D-glucose [cytoplasm] | several | - | KLMA_80005 | -
symport: beta-D-glucose, H+ [e]<=>[c] | H+ [cytoplasm] + beta-D-glucose [cytoplasm] → H+ [extracellular] + beta-D-glucose [extracellular] | several | - | KLMA_80005 | -
symport: beta-D-glucose, H+ [e]<=>[c] | H+ [extracellular] + beta-D-glucose [extracellular] → H+ [cytoplasm] + beta-D-glucose [cytoplasm] | several | - | KLMA_20638 | -
symport: beta-D-glucose, H+ [e]<=>[c] | H+ [cytoplasm] + beta-D-glucose [cytoplasm] → H+ [extracellular] + beta-D-glucose [extracellular] | several | - | KLMA_20638 | -
symport: beta-D-glucose, H+ [e]<=>[c] | H+ [extracellular] + beta-D-glucose [extracellular] → H+ [cytoplasm] + beta-D-glucose [cytoplasm] | several | - | KLMA_50363 | -
symport: beta-D-glucose, H+ [e]<=>[c] | H+ [cytoplasm] + beta-D-glucose [cytoplasm] → H+ [extracellular] + beta-D-glucose [extracellular] | several | - | KLMA_50363 | -
symport: beta-D-glucose, H+ [e]<=>[c] | H+ [extracellular] + beta-D-glucose [extracellular] → H+ [cytoplasm] + beta-D-glucose [cytoplasm] | several | - | KLMA_10545 | -
symport: beta-D-glucose, H+ [e]<=>[c] | H+ [cytoplasm] + beta-D-glucose [cytoplasm] → H+ [extracellular] + beta-D-glucose [extracellular] | several | - | KLMA_10545 | -
symport: beta-D-glucose, H+ [e]<=>[c] | H+ [extracellular] + beta-D-glucose [extracellular] → H+ [cytoplasm] + beta-D-glucose [cytoplasm] | several | - | KLMA_50364 | -
symport: beta-D-glucose, H+ [e]<=>[c] | H+ [cytoplasm] + beta-D-glucose [cytoplasm] → H+ [extracellular] + beta-D-glucose [extracellular] | several | - | KLMA_50364 | -
symport: beta-D-glucose, H+ [e]<=>[c] | H+ [extracellular] + beta-D-glucose [extracellular] → H+ [cytoplasm] + beta-D-glucose [cytoplasm] | several | - | KLMA_60507 | -
symport: beta-D-glucose, H+ [e]<=>[c] | H+ [cytoplasm] + beta-D-glucose [cytoplasm] → H+ [extracellular] + beta-D-glucose [extracellular] | several | - | KLMA_60507 | -
symport: beta-D-glucose, H+ [e]<=>[c] | H+ [extracellular] + beta-D-glucose [extracellular] → H+ [cytoplasm] + beta-D-glucose [cytoplasm] | several | - | KLMA_30607 | -
symport: beta-D-glucose, H+ [e]<=>[c] | H+ [cytoplasm] + beta-D-glucose [cytoplasm] → H+ [extracellular] + beta-D-glucose [extracellular] | several | - | KLMA_30607 | -
symport: beta-D-glucose, H+ [e]<=>[c] | H+ [extracellular] + beta-D-glucose [extracellular] → H+ [cytoplasm] + beta-D-glucose [cytoplasm] | several | - | KLMA_60180 | -
symport: beta-D-glucose, H+ [e]<=>[c] | H+ [cytoplasm] + beta-D-glucose [cytoplasm] → H+ [extracellular] + beta-D-glucose [extracellular] | several | - | KLMA_60180 | -
symport: beta-D-glucose, H+ [e]<=>[c] | H+ [extracellular] + beta-D-glucose [extracellular] → H+ [cytoplasm] + beta-D-glucose [cytoplasm] | several | - | KLMA_70145 | -
symport: beta-D-glucose, H+ [e]<=>[c] | H+ [cytoplasm] + beta-D-glucose [cytoplasm] → H+ [extracellular] + beta-D-glucose [extracellular] | several | - | KLMA_70145 | -
symport: beta-D-glucose, H+ [e]<=>[c] | H+ [extracellular] + beta-D-glucose [extracellular] → H+ [cytoplasm] + beta-D-glucose [cytoplasm] | several | - | KLMA_80101 | -
symport: beta-D-glucose, H+ [e]<=>[c] | H+ [cytoplasm] + beta-D-glucose [cytoplasm] → H+ [extracellular] + beta-D-glucose [extracellular] | several | - | KLMA_80101 | -
symport: beta-D-glucose, H+ [e]<=>[c] | H+ [extracellular] + beta-D-glucose [extracellular] → H+ [cytoplasm] + beta-D-glucose [cytoplasm] | several | - | KLMA_10546 | -
symport: beta-D-glucose, H+ [e]<=>[c] | H+ [cytoplasm] + beta-D-glucose [cytoplasm] → H+ [extracellular] + beta-D-glucose [extracellular] | several | - | KLMA_10546 | -
symport: beta-D-glucose, H+ [e]<=>[c] | H+ [extracellular] + beta-D-glucose [extracellular] → H+ [cytoplasm] + beta-D-glucose [cytoplasm] | several | - | KLMA_10547 | -
symport: beta-D-glucose, H+ [e]<=>[c] | H+ [cytoplasm] + beta-D-glucose [cytoplasm] → H+ [extracellular] + beta-D-glucose [extracellular] | several | - | KLMA_10547 | -
symport: beta-D-glucose, H+ [e]<=>[c] | H+ [extracellular] + beta-D-glucose [extracellular] → H+ [cytoplasm] + beta-D-glucose [cytoplasm] | several | - | KLMA_50032 | -
symport: beta-D-glucose, H+ [e]<=>[c] | H+ [cytoplasm] + beta-D-glucose [cytoplasm] → H+ [extracellular] + beta-D-glucose [extracellular] | several | - | KLMA_50032 | -
symport: beta-D-glucose, H+ [e]<=>[c] | H+ [extracellular] + beta-D-glucose [extracellular] → H+ [cytoplasm] + beta-D-glucose [cytoplasm] | several | - | KLMA_80389 | -
symport: beta-D-glucose, H+ [e]<=>[c] | H+ [cytoplasm] + beta-D-glucose [cytoplasm] → H+ [extracellular] + beta-D-glucose [extracellular] | several | - | KLMA_80389 | -
symport: beta-D-glucose, H+ [e]<=>[c] | H+ [extracellular] + beta-D-glucose [extracellular] → H+ [cytoplasm] + beta-D-glucose [cytoplasm] | several | - | KLMA_70003 | -
symport: beta-D-glucose, H+ [e]<=>[c] | H+ [cytoplasm] + beta-D-glucose [cytoplasm] → H+ [extracellular] + beta-D-glucose [extracellular] | several | - | KLMA_70003 | -
symport: beta-D-glucose, H+ [e]<=>[c] | H+ [extracellular] + beta-D-glucose [extracellular] → H+ [cytoplasm] + beta-D-glucose [cytoplasm] | several | - | KLMA_80273 | -
symport: beta-D-glucose, H+ [e]<=>[c] | H+ [cytoplasm] + beta-D-glucose [cytoplasm] → H+ [extracellular] + beta-D-glucose [extracellular] | several | - | KLMA_80273 | -
symport: beta-D-glucose, H+ [e]<=>[c] | H+ [extracellular] + beta-D-glucose [extracellular] → H+ [cytoplasm] + beta-D-glucose [cytoplasm] | several | - | KLMA_50360 | -
symport: beta-D-glucose, H+ [e]<=>[c] | H+ [cytoplasm] + beta-D-glucose [cytoplasm] → H+ [extracellular] + beta-D-glucose [extracellular] | several | - | KLMA_50360 | -
symport: beta-D-glucose, H+ [e]<=>[c] | H+ [extracellular] + beta-D-glucose [extracellular] → H+ [cytoplasm] + beta-D-glucose [cytoplasm] | several | - | KLMA_50361 | -
symport: beta-D-glucose, H+ [e]<=>[c] | H+ [cytoplasm] + beta-D-glucose [cytoplasm] → H+ [extracellular] + beta-D-glucose [extracellular] | several | - | KLMA_50361 | -
diffusion: beta-D-glucose [e]<=>[c] | beta-D-glucose [extracellular] → beta-D-glucose [cytoplasm] | several | - | KLMA_50362 | -
diffusion: beta-D-glucose [e]<=>[c] | beta-D-glucose [cytoplasm] → beta-D-glucose [extracellular] | several | - | KLMA_50362 | -
diffusion: beta-D-glucose [e]<=>[c] | beta-D-glucose [extracellular] → beta-D-glucose [cytoplasm] | several | - | KLMA_20402 | -